Citrate cycle (TCA cycle) - Haemophilus influenzae 86-028NP (nontypeable)
KEGG pathway hit00020
Organism: Haemophilus influenzae 86-028NP (nontypeable) (Prokaryotes > Bacteria > other Gammaproteobacteria > Haemophilus)
The steps and any description are KEGG's general ones. This genome's genes are matched to them by orthology.
Class: Metabolism > Carbohydrate metabolism

Citrate cycle, second carbon oxidation, 2-oxoglutarate => oxaloacetate (module M00011, complete in this genome)
(1) 2-Oxoglutarate + Enzyme N6-(lipoyl)lysine => [Dihydrolipoyllysine-residue succinyltransferase] S-succinyldihydrolipoyllysine. 2-Oxoglutarate + Thiamin diphosphate <=> 3-Carboxy-1-hydroxypropyl-ThPP + CO2 (R00621, EC 1.2.4.2). Catalysed by 2-oxoglutarate dehydrogenase E1 component: sucA (NTHI1964). Then: 3-Carboxy-1-hydroxypropyl-ThPP + Enzyme N6-(lipoyl)lysine <=> [Dihydrolipoyllysine-residue succinyltransferase] S-succinyldihydrolipoyllysine + Thiamin diphosphate (R03316, EC 1.2.4.2). Catalysed by 2-oxoglutarate dehydrogenase E1 component: sucA. Alternatively: 2-Oxoglutarate + Enzyme N6-(lipoyl)lysine <=> [Dihydrolipoyllysine-residue succinyltransferase] S-succinyldihydrolipoyllysine + CO2 (R01700, EC 1.2.4.2). Catalysed by 2-oxoglutarate dehydrogenase E1 component: sucA.
(2) [Dihydrolipoyllysine-residue succinyltransferase] S-succinyldihydrolipoyllysine <=> Succinyl-CoA + Enzyme N6-(dihydrolipoyl)lysine. Succinyl-CoA + Enzyme N6-(dihydrolipoyl)lysine <=> CoA + [Dihydrolipoyllysine-residue succinyltransferase] S-succinyldihydrolipoyllysine (R02570, EC 2.3.1.61). Catalysed by 2-oxoglutarate dehydrogenase E2 component (dihydrolipoamide succinyltransferase): sucB (NTHI1963).
(3) Enzyme N6-(dihydrolipoyl)lysine <=> Enzyme N6-(lipoyl)lysine. Enzyme N6-(dihydrolipoyl)lysine + NAD+ <=> Enzyme N6-(lipoyl)lysine + NADH + H+ (R07618, EC 1.8.1.4). Catalysed by dihydrolipoyl dehydrogenase: lpdA (NTHI1935).
(4) Succinyl-CoA <=> Succinate. ATP + Succinate + CoA <=> ADP + Orthophosphate + Succinyl-CoA (R00405, EC 6.2.1.5). Catalysed by succinyl-CoA synthetase alpha subunit: sucD (NTHI1368); succinyl-CoA synthetase beta subunit: sucC (NTHI1367).
(5) Succinate <=> Fumarate. Quinone + Succinate <=> Hydroquinone + Fumarate (R02164, EC 1.3.5.1). Catalysed by succinate dehydrogenase flavoprotein subunit: frdA (NTHI1002); succinate dehydrogenase iron-sulfur subunit: frdB (NTHI1000); succinate dehydrogenase subunit C: frdC (NTHI0999); succinate dehydrogenase subunit D: frdD (NTHI0998).
(6) Fumarate <=> (S)-Malate. (S)-Malate <=> Fumarate + H2O (R01082, EC 4.2.1.2). Catalysed by fumarate hydratase, class II: fumC (NTHI1749).
(7) (S)-Malate <=> Oxaloacetate. (S)-Malate + NAD+ <=> Oxaloacetate + NADH + H+ (R00342, EC 1.1.1.37). Catalysed by malate dehydrogenase: mdh (NTHI1381).

Pyruvate oxidation, pyruvate => acetyl-CoA (module M00307, complete in this genome)
(1) Pyruvate + Thiamin diphosphate => 2-(alpha-Hydroxyethyl)thiamine diphosphate. Pyruvate + Thiamin diphosphate <=> 2-(alpha-Hydroxyethyl)thiamine diphosphate + CO2 (R00014, EC 1.2.4.1). Catalysed by pyruvate dehydrogenase E1 component: aceE (NTHI1933).
(2) 2-(alpha-Hydroxyethyl)thiamine diphosphate + Enzyme N6-(lipoyl)lysine <=> [Dihydrolipoyllysine-residue acetyltransferase] S-acetyldihydrolipoyllysine + Thiamin diphosphate (R03270, EC 1.2.4.1). Catalysed by pyruvate dehydrogenase E1 component: aceE.
(3) [Dihydrolipoyllysine-residue acetyltransferase] S-acetyldihydrolipoyllysine <=> Acetyl-CoA + Enzyme N6-(dihydrolipoyl)lysine. Acetyl-CoA + Enzyme N6-(dihydrolipoyl)lysine <=> CoA + [Dihydrolipoyllysine-residue acetyltransferase] S-acetyldihydrolipoyllysine (R02569, EC 2.3.1.12). Catalysed by pyruvate dehydrogenase E2 component (dihydrolipoyllysine-residue acetyltransferase): aceF (NTHI1934).
Alternative to steps 1-3: Pyruvate => Acetyl-CoA. Pyruvate + CoA + NAD+ <=> Acetyl-CoA + CO2 + NADH + H+ (R00209, EC 1.2.1.104). Catalysed by pyruvate dehydrogenase E1 component: aceE; dihydrolipoyl dehydrogenase: lpdA; pyruvate dehydrogenase E2 component (dihydrolipoyllysine-residue acetyltransferase): aceF.
(4) Enzyme N6-(dihydrolipoyl)lysine <=> Enzyme N6-(lipoyl)lysine. Reaction R07618 (lpdA), as in step 3 of module M00011.

Further reactions
Oxaloacetate => Phosphoenolpyruvate. ATP + Oxaloacetate <=> ADP + Phosphoenolpyruvate + CO2 (R00341, EC 4.1.1.49). Catalysed by phosphoenolpyruvate carboxykinase (ATP): pckA (NTHI0973).

Modules complete in this genome
Citrate cycle, second carbon oxidation, 2-oxoglutarate => oxaloacetate (M00011)
Gluconeogenesis, oxaloacetate => fructose-6P (M00003)
Pyruvate oxidation, pyruvate => acetyl-CoA (M00307)
